Biosynthesis of siderophore group nonribosomal peptides in an organism or community that the file does not name
Subsystem of Automatically generated from KEGG database (eljungqvist/eciGEL), a genome-scale metabolic model of an organism or community that the file does not name. It holds 3 reactions and 3 genes.

1. 2,3-dihydro-2,3-dihydroxybenzoate:NAD+ oxidoreductase (R01505), EC 1.3.1.28
   NAD+ + (2S,3S)-2,3-Dihydro-2,3-dihydroxybenzoate + 0.133551 prot_AKU25231.1 => NADH + H+ + 2,3-Dihydroxybenzoate  (cytosol)
   Genes: IB49_00340
   Note: Included by getKEGGModelForOrganism (using HMMs)

2. 2,3-dihydroxybenzoate:L-serine ligase (R07644_EXP_1), EC 6.3.2.14
   6 ATP + 3 L-Serine + 3 2,3-Dihydroxybenzoate + 0.348391 prot_AKU27262.1 => 6 Diphosphate + 6 AMP + 3 H+ + Enterochelin  (cytosol)
   Genes: IB49_13605
   Note: Included by getKEGGModelForOrganism (using HMMs)

3. 2,3-dihydroxybenzoate:L-serine ligase (R07644_EXP_2), EC 6.3.2.14
   6 ATP + 3 L-Serine + 3 2,3-Dihydroxybenzoate + 10.0178 prot_AKU27985.1 => 6 Diphosphate + 6 AMP + 3 H+ + Enterochelin  (cytosol)
   Genes: IB49_18355
   Note: Included by getKEGGModelForOrganism (using HMMs)